Benzoate degradation in Acinetobacter nosocomialis M2
Subsystem of 1343071.3 (emmamglass/ProbioticsAndWomensHealth), a genome-scale metabolic model of Acinetobacter nosocomialis M2. It holds 25 reactions and 51 genes.
The model file names no subsystems; reactions are grouped by the subsystem or pathway that their identifiers have in BiGG, VMH, KEGG or MetaCyc, so a group may be only a fragment of its pathway.
Identifiers like acc:BDGL_000464 are KEGG genes, often of other species, which seem to stand in for this genome's matching genes.

reaction | equation | compartment | EC | gene rule | PMID
rxn03897_c: benzoate 1,2-dioxygenase | Benzoate + NADH + O2 + H+ -> cis-1,2-dihydroxybenzoate + NAD | cytosol | 1.14.12.10 | acc:BDGL_000464 or mari:ACP86_11995 or acb:A1S_1215 or phn:PAEH1_10150 or acb:A1S_1214 | -
rxn00584_c: (1R,6S)-1,6-Dihydroxycyclohexa-2,4-Diene-1-Carboxylate:Nad+ Oxidoreductase (Decarboxylating) | cis-1,2-dihydroxybenzoate + NAD -> NADH + CO2 + Catechol | cytosol | 1.3.1.25 | acb:A1S_1212 | -
rxn00587_c: Catechol:oxygen 2,3-oxidoreductase(decyclizing) | O2 + Catechol -> 2-Hydroxymuconic semialdehyde + H+ | cytosol | 1.13.11.2 | nno:NONO_c44050 or fam:OYT1_ch0909 or vne:CFK40_20390 | -
rxn00588_c: Catechol:oxygen 1,2-oxidoreductase(decyclizing) | O2 + Catechol -> cis,cis-Muconate + 2 H+ | cytosol | 1.13.11.1 | ano:RR32_08620 | -
rxn15641_c: 2,5-Dihydro-5-oxofuran-2-acetate lyase (decyclizing) | cis,cis-Muconate + H+ <-> (+)-Muconolactone | cytosol | 5.5.1.1 | abk:LX00_09905 | -
rxn15642_c: (S)-5-oxo-2,5-dihydrofuran-2-acetate delta3-delat2-isomerase | (+)-Muconolactone -> 3-oxoadipate-enol-lactone | cytosol | 5.3.3.4 | ano:RR32_08625 | -
rxn02144_c: 4-Carboxymethylbut-3-en-4-olide enol-lactonohydrolase | 3-oxoadipate-enol-lactone + H2O <-> 3-Oxoadipate + H+ | cytosol | 3.1.1.24 | cuh:BJN34_15130 or sfk:KY5_1482 or vmo:VMUT_0023 or csr:Cspa_c31320 or ano:RR32_08415 or gah:GAH_00654 or acry:AC20117_18400 or ano:RR32_08600 | -
rxn02143_c: Succinyl-CoA:3-oxoadipate CoA-transferase | Succinyl-CoA + 3-Oxoadipate <-> Succinate + 3-Oxoadipyl-CoA | cytosol | 2.8.3.6 | acw:A0J50_07750 or ano:RR32_11125 or ano:RR32_11120 or acc:BDGL_001327 or abd:ABTW07_2171 | -
rxn03898_c: rxn03898 | NADPH + O2 + H+ + Benzoate -> NADP + cis-1,2-dihydroxybenzoate | cytosol | 1.14.12.10 | acc:BDGL_000464 or mari:ACP86_11995 or acb:A1S_1215 or phn:PAEH1_10150 or acb:A1S_1214 | -
rxn03617_c: 3-hydroxypimeloyl-CoA:NAD+ oxidoreductase | 3-Hydroxypimelyl-CoA + NAD <-> 3-Ketopimelyl-CoA + NADH + H+ | cytosol | 1.1.1.259 | ano:RR32_16545 or ano:RR32_03115 | -
rxn03866_c: dicarboxylate 3oxoacyl-coa thiolase (c7:0) | CoA + 3-Ketopimelyl-CoA <-> Glutaryl-CoA + Acetyl-CoA | cytosol | 2.3.1.- | acw:A0J50_07950 or abb:ABBFA_01545 or alc:OTEC02_11700 or ano:RR32_16550 | -
rxn07602_c: 2,3-dihydroxybenzenesulfonate 2,3-dioxygenase | 3-Sulfocatechol + H2O + O2 -> 2 H+ + Sulfite + 2-Hydroxymuconate | cytosol | 1.13.11.2 | nno:NONO_c44050 or fam:OYT1_ch0909 or vne:CFK40_20390 | -
rxn02788_c: 4-oxalocrotonate tautomerase | 2-Hydroxymuconate <-> 4-Oxalocrotonate | cytosol | 5.3.2.-, 5.3.2.6 | ano:RR32_07675 | -
rxn02483_c: 4-Carboxymuconolactone carboxy-lyase | 4-Carboxymuconolactone + H+ -> CO2 + 3-oxoadipate-enol-lactone | cytosol | 4.1.1.44 | amq:AMETH_1373 or btt:HD73_2099 or acb:A1S_1886 or ano:RR32_06665 or acb:A1S_2332 or frt:F7308_0288 | -
rxn01096_c: 2,3-Dihydroxybenzoate:oxygen 3,4-oxidoreductase (decyclizing) | 2,3-Dihydroxybenzoate + O2 -> 3-Carboxy-2-hydroxymuconate semialdehyde + H+ | cytosol | 1.13.11.14 | nre:BES08_18560 | -
rxn02980_c: 2-Pyrone-4,6-dicarboxylate lactonohydrolase | H2O + 2-Pyrone-4,6-dicarboxylate <-> 4-Carboxy-2-hydroxyhexa-2,4-dienedioate + H+ | cytosol | 3.1.1.57 | pfib:PI93_020295 | -
rxn03864_c: rxn03864 | 2-Hydroxycyclohexane-1-carboxyl-CoA + NAD -> 2-Oxocyclohexane-1-carbonyl-CoA + NADH + H+ | cytosol | 1.1.1.- | amyc:CU254_18605 or msal:DSM43276_01244 | -
rxn34632_c: (S)-3-Hydroxybutanoyl-CoA:NADP+ oxidoreductase | NADPH + H+ + Acetoacetyl-CoA <-> NADP + (S)-3-Hydroxybutyryl-CoA | cytosol | 1.1.1.157 | ano:RR32_11150 or abad:ABD1_13520 | -
rxn00004_c: 4-Hydroxy-4-Methyl-2-Oxoglutarate Pyruvate-Lyase (Pyruvate-Forming) | Parapyruvate <-> 2 Pyruvate | cytosol | 4.1.3.17 | mll:B1R94_23490 | -
rxn00255_c: 4-Carboxy-4-Hydroxy-2-Oxoadipate Oxaloacetate-Lyase (Pyruvate-Forming) | 4-Carboxy-4-hydroxy-2-oxoadipate <-> Pyruvate + Oxaloacetate | cytosol | 4.1.3.17 | mll:B1R94_23490 | -
rxn01884_c: 3-hydroxybenzoate,NADH:oxygen oxidoreductase (6-hydroxylating) | 3-Hydroxybenzoate + NADH + O2 + H+ -> H2O + NAD + Gentisate | cytosol | 1.14.13.24 | acd:AOLE_09105 | -
rxn03089_c: 2-Hydroxy-4-oxobutane-1,2,4-tricarboxylate 2,3-hydro-lyase | 4-Carboxy-4-hydroxy-2-oxoadipate <-> 4-Oxalomesaconate + H2O | cytosol | 4.2.1.83 | pse:NH8B_3548 | -
rxn02369_c: 2-Carboxy-2,5-dihydro-5-oxofuran-2-acetate lyase (decyclizing) | 4-Carboxymuconolactone -> H+ + 3-Carboxy-cis,cis-muconate | cytosol | 5.5.1.2 | alc:OTEC02_08040 | -
rxn00962_c: 4-Hydroxybenzoate,Nadph:Oxygen Oxidoreductase (3-Hydroxylating) | NADPH + O2 + H+ + 4-Hydroxybenzoate -> H2O + NADP + Protocatechuate | cytosol | 1.14.13.2, 1.14.13.33 | ano:RR32_11240 | -
rxn01192_c: Protocatechuate:oxygen 3,4-oxidoreductase (decyclizing) | Protocatechuate + O2 -> 3-Carboxy-cis,cis-muconate + 2 H+ | cytosol | 1.13.11.3 | ano:RR32_08435 or abaz:P795_7635 | -

Genes: acc:BDGL_000464, mari:ACP86_11995, acb:A1S_1215, phn:PAEH1_10150, acb:A1S_1214, cuh:BJN34_15130, sfk:KY5_1482, vmo:VMUT_0023, csr:Cspa_c31320, ano:RR32_08415, gah:GAH_00654, acry:AC20117_18400, ano:RR32_08600, ano:RR32_16545, ano:RR32_03115, ano:RR32_07675, acw:A0J50_07950, abb:ABBFA_01545, alc:OTEC02_11700, ano:RR32_16550, acw:A0J50_07750, ano:RR32_11125, ano:RR32_11120, acc:BDGL_001327, abd:ABTW07_2171, nno:NONO_c44050, fam:OYT1_ch0909, vne:CFK40_20390, amq:AMETH_1373, btt:HD73_2099, acb:A1S_1886, ano:RR32_06665, acb:A1S_2332, frt:F7308_0288, ano:RR32_08435, abaz:P795_7635, ano:RR32_08625, nre:BES08_18560, pfib:PI93_020295, amyc:CU254_18605, msal:DSM43276_01244, ano:RR32_11150, abad:ABD1_13520, mll:B1R94_23490, abk:LX00_09905, acd:AOLE_09105, ano:RR32_08620, pse:NH8B_3548, acb:A1S_1212, alc:OTEC02_08040, ano:RR32_11240